Cardiolipin Biosynthesis CL(14:1(11Z)/16:1(11Z)/16:1(11Z)/20:0) (PW010068)

Organism: Saccharomyces cerevisiae S288C
Source: YMDB

Reactions of these enzymes among the pathway's metabolites
1. PA(14:1(11Z)/16:1(11Z)) + Hydrogen Ion + Cytidine triphosphate => Pyrophosphate + CDP-DG(14:1(11Z)/16:1(11Z)); enzyme: Phosphatidate cytidylyltransferase (CDS1), Phosphatidate cytidylyltransferase, mitochondrial (TAM41)
2. CDP-DG(14:1(11Z)/16:1(11Z)) + Glycerol 3-phosphate => PGP(14:1(11Z)/16:1(11Z)) + Hydrogen Ion + Cytidine monophosphate; enzyme: CDP-diacylglycerol--glycerol-3-phosphate 3-phosphatidyltransferase (PGS1)
3. PGP(14:1(11Z)/16:1(11Z)) + Water => Phosphate + PG(14:1(11Z)/16:1(11Z)); enzyme: Phosphatidylglycerophosphatase GEP4, mitochondrial (GEP4)
4. PG(14:1(11Z)/16:1(11Z)) + CDP-DG(16:1(11Z)/20:0) => Cytidine monophosphate + Hydrogen Ion + CL(14:1(11Z)/16:1(11Z)/16:1(11Z)/20:0); enzyme: Cardiolipin synthase (CRD1)
5. CL(14:1(11Z)/16:1(11Z)/16:1(11Z)/20:0) => 1-MLCL(0:0/16:0/16:0/16:0); enzyme: Cld1p (N1P9W4)
6. 2-MLCL(16:0/16:0/16:0/0:0) => CL(14:1(11Z)/16:1(11Z)/16:1(11Z)/20:0); enzyme: Taz1p (N1NWI7)

Proteins
Probable 1-acyl-sn-glycerol-3-phosphate acyltransferase (SLC1, YDL052C, P33333); Glycerol-3-phosphate O-acyltransferase 1 (GPT1, YBL011W, P32784); Glycerol-3-phosphate O-acyltransferase 2 (GPT2, YKR067W, P36148); Lysophospholipid acyltransferase (ALE1, YOR175C, Q08548); CDP-diacylglycerol--glycerol-3-phosphate 3-phosphatidyltransferase (PGS1, YCL004W, P25578); Phosphatidate cytidylyltransferase (CDS1, YBR029C, P38221); Cardiolipin synthase (CRD1, YDL142C, Q07560); Lipase 5 (TGL5, YOR081C, Q12043); Lipase 4 (TGL4, YKR089C, P36165); Phosphatidylglycerophosphatase GEP4, mitochondrial (GEP4, YHR100C, P38812); Taz1p (N1NWI7); Cld1p (N1P9W4); Mitochondrial distribution and morphology protein 35 (MDM35, YKL053C-A, O60200); Mitochondrial distribution and morphology protein 10 (MDM10, YAL010C, P18409); Maintenance of mitochondrial morphology protein 1 (MMM1, YLL006W, P41800); Mitochondrial distribution and morphology protein 34 (MDM34, YGL219C, P53083); Phosphatidate cytidylyltransferase, mitochondrial (TAM41, YGR046W, P53230); Protein UPS1, mitochondrial (UPS1, YLR193C, Q05776); Lysophosphatidic acid:oleoyl-CoA acyltransferase 1 (LOA1, YPR139C, Q06508); Mitochondrial distribution and morphology protein 12 (MDM12, YOL009C, Q92328)

Metabolites
Coenzyme A; Glycerol 3-phosphate; Pyrophosphate; LPA(16:0/0:0); Cytidine triphosphate; Palmityl-CoA; Dihydroxyacetone phosphate; Cytidine monophosphate; NADPH; NADP; hexadec-2-enoyl-CoA; palmitoyl-CoA; hydron; water; phosphate; PA(16:0/16:1(9Z)); CL(14:1(11Z)/16:1(11Z)/16:1(11Z)/20:0); 1-MLCL(0:0/16:0/16:0/16:0); 2-MLCL(16:0/16:0/16:0/0:0); CDP-DG(14:1(11Z)/16:1(11Z)); CDP-DG(16:1(11Z)/20:0); PA(14:1(11Z)/16:1(11Z)); PGP(14:1(11Z)/16:1(11Z)); PG(14:1(11Z)/16:1(11Z)); Glycerone phosphate